output_orthofinder_from_LF82 (PaulineGHG/aucomana): photorespiration
Organism: an organism or community that the file does not name
3 reactions and 3 genes.

1. Serine hydroxymethyltransferase (GLYOHMETRANS-RXN)
   L-serine + a tetrahydrofolate <-> a 5,10-methylenetetrahydrofolate + glycine + H2O  (cytosol)
   Genes: UTI89_C2870

2. glycine cleavage system H protein (GCVMULTI-RXN)
   glycine + a tetrahydrofolate + NAD+ <-> a 5,10-methylenetetrahydrofolate + ammonium + CO2 + NADH  (cytosol)
   Genes: UTI89_C3289

3. Phosphoglycolate phosphatase (GPH-RXN)
   H2O + 2-phosphoglycolate -> glycolate + phosphate  (cytosol)
   Genes: UTI89_C3883

Genes: UTI89_C3289, UTI89_C2870, UTI89_C3883